Biosynthesis of amino acids - Camponotus floridanus (Florida carpenter ant)
KEGG pathway cfo01230
Organism: Camponotus floridanus (Florida carpenter ant) (Eukaryotes > Animals > Insects > Hymenoptera)
Derived from the reference map by orthology, which does not show that the pathway is active here.
Class: Pathway map

Glycolysis, core module involving three-carbon compounds (module M00002, complete in this genome)
1. Glycerone phosphate <=> D-Glyceraldehyde 3-phosphate. D-Glyceraldehyde 3-phosphate <=> Glycerone phosphate (R01015, EC 5.3.1.1). Catalysed by triosephosphate isomerase (TIM): Tpi (105253131).
2. D-Glyceraldehyde 3-phosphate <=> 3-Phospho-D-glyceroyl phosphate. D-Glyceraldehyde 3-phosphate + Orthophosphate + NAD+ <=> 3-Phospho-D-glyceroyl phosphate + NADH + H+ (R01061, EC 1.2.1.12). Catalysed by glyceraldehyde 3-phosphate dehydrogenase (phosphorylating): 105250599, 105250604.
3. 3-Phospho-D-glyceroyl phosphate <=> 3-Phospho-D-glycerate. ATP + 3-Phospho-D-glycerate <=> ADP + 3-Phospho-D-glyceroyl phosphate (R01512, EC 2.7.2.3). Catalysed by phosphoglycerate kinase: Pgk (105252967).
4. 3-Phospho-D-glycerate <=> 2-Phospho-D-glycerate. 2-Phospho-D-glycerate <=> 3-Phospho-D-glycerate (R01518, EC 5.4.2.11). Catalysed by 2,3-bisphosphoglycerate-dependent phosphoglycerate mutase: Pglym78 (105254517).
5. 2-Phospho-D-glycerate <=> Phosphoenolpyruvate. 2-Phospho-D-glycerate <=> Phosphoenolpyruvate + H2O (R00658, EC 4.2.1.11). Catalysed by enolase 1/2/3: Eno (105248408), 105254896.
6. Phosphoenolpyruvate => Pyruvate. ATP + Pyruvate <=> ADP + Phosphoenolpyruvate (R00200, EC 2.7.1.40). Catalysed by pyruvate kinase: 105253004, 105253008.

Pentose phosphate pathway, non-oxidative phase, fructose-6P => ribose-5P (module M00007, complete in this genome)
1. D-Fructose 6-phosphate + D-Glyceraldehyde 3-phosphate <=> D-Erythrose 4-phosphate + D-Xylulose 5-phosphate (R01067, EC 2.2.1.1). Catalysed by transketolase: 105256014.
2. D-Erythrose 4-phosphate + D-Fructose 6-phosphate <=> Sedoheptulose 7-phosphate + D-Glyceraldehyde 3-phosphate. Sedoheptulose 7-phosphate + D-Glyceraldehyde 3-phosphate <=> D-Erythrose 4-phosphate + D-Fructose 6-phosphate (R08575, EC 2.2.1.2). Catalysed by transaldolase: Taldo (105251864).
3. Sedoheptulose 7-phosphate + D-Glyceraldehyde 3-phosphate <=> D-Ribose 5-phosphate + D-Xylulose 5-phosphate (R01641, EC 2.2.1.1). Catalysed by transketolase: 105256014.
4. D-Xylulose 5-phosphate <=> D-Ribulose 5-phosphate. D-Ribulose 5-phosphate <=> D-Xylulose 5-phosphate (R01529, EC 5.1.3.1). Catalysed by ribulose-phosphate 3-epimerase: Rpe (105250372).
5. D-Ribulose 5-phosphate <=> D-Ribose 5-phosphate. D-Ribose 5-phosphate <=> D-Ribulose 5-phosphate (R01056, EC 5.3.1.6). Catalysed by ribose 5-phosphate isomerase A: Rpi (105258836).

Citrate cycle, first carbon oxidation, oxaloacetate => 2-oxoglutarate (module M00010, complete in this genome)
1. Oxaloacetate + Acetyl-CoA => Citrate. Citrate + CoA <=> Acetyl-CoA + H2O + Oxaloacetate (R00351, EC 2.3.3.1). Catalysed by citrate synthase: 105249693, kdn (105256450).
2. Citrate => Isocitrate. Citrate <=> cis-Aconitate + H2O (R01325, EC 4.2.1.3). Catalysed by aconitate hydratase: 105248546, 105254738. Then: Isocitrate <=> cis-Aconitate + H2O (R01900, EC 4.2.1.3). Catalysed by aconitate hydratase: 105248546, 105254738. Alternatively: Citrate <=> Isocitrate (R01324, EC 4.2.1.3). Catalysed by aconitate hydratase: 105248546, 105254738.
3. Isocitrate => 2-Oxoglutarate. Isocitrate + NADP+ <=> Oxalosuccinate + NADPH + H+ (R01899, EC 1.1.1.42). Catalysed by isocitrate dehydrogenase: Idh (105256593). Then: Oxalosuccinate <=> 2-Oxoglutarate + CO2 (R00268, EC 1.1.1.42). Catalysed by isocitrate dehydrogenase: Idh. Alternatively: Isocitrate + NADP+ <=> 2-Oxoglutarate + CO2 + NADPH + H+ (R00267, EC 1.1.1.42). Catalysed by isocitrate dehydrogenase: Idh. Alternatively: Isocitrate + NAD+ <=> 2-Oxoglutarate + CO2 + NADH + H+ (R00709, EC 1.1.1.41). Catalysed by isocitrate dehydrogenase (NAD+): Idh3a (105258098), Idh3b (105258112), Idh3g (105258494).

Serine biosynthesis, glycerate-3P => serine (module M00020, complete in this genome)
1. 3-Phospho-D-glycerate <=> 3-Phosphonooxypyruvate. 3-Phospho-D-glycerate + NAD+ <=> 3-Phosphonooxypyruvate + NADH + H+ (R01513, EC 1.1.1.95). Catalysed by D-3-phosphoglycerate dehydrogenase / 2-oxoglutarate reductase: 105252893.
2. 3-Phosphonooxypyruvate <=> O-Phospho-L-serine. O-Phospho-L-serine + 2-Oxoglutarate <=> 3-Phosphonooxypyruvate + L-Glutamate (R04173, EC 2.6.1.52). Catalysed by phosphoserine aminotransferase: 105253005.
3. O-Phospho-L-serine => L-Serine. O-Phospho-L-serine + H2O <=> L-Serine + Orthophosphate (R00582, EC 3.1.3.3). Catalysed by phosphoserine phosphatase: aay (105253595).

Proline biosynthesis, glutamate => proline (module M00015, complete in this genome)
1. L-Glutamate => L-Glutamyl 5-phosphate. ATP + L-Glutamate <=> ADP + L-Glutamyl 5-phosphate (R00239, EC 2.7.2.11). Catalysed by delta-1-pyrroline-5-carboxylate synthetase: P5CS (105257115).
2. L-Glutamyl 5-phosphate => L-Glutamate 5-semialdehyde. L-Glutamate 5-semialdehyde + Orthophosphate + NADP+ <=> L-Glutamyl 5-phosphate + NADPH + H+ (R03313, EC 1.2.1.41). Catalysed by delta-1-pyrroline-5-carboxylate synthetase: P5CS.
3. L-Glutamate 5-semialdehyde => (S)-1-Pyrroline-5-carboxylate. L-Glutamate 5-semialdehyde <=> (S)-1-Pyrroline-5-carboxylate + H2O (R03314). Non-enzymatic.
4. (S)-1-Pyrroline-5-carboxylate => L-Proline. L-Proline + NADP+ <=> (S)-1-Pyrroline-5-carboxylate + NADPH + H+ (R01251, EC 1.5.1.2). Catalysed by pyrroline-5-carboxylate reductase: P5cr (105250223), P5cr-2 (105252232).

Cysteine biosynthesis, homocysteine + serine => cysteine (module M00338, complete in this genome)
1. L-Serine + L-Homocysteine => L-Cystathionine. L-Serine + L-Homocysteine <=> L-Cystathionine + H2O (R01290, EC 4.2.1.22). Catalysed by cystathionine beta-synthase: Cbs (105255802).
2. L-Cystathionine => L-Cysteine. L-Cystathionine + H2O <=> L-Cysteine + Ammonia + 2-Oxobutanoate (R01001, EC 4.4.1.1). Catalysed by cystathionine gamma-lyase: Cth (105249344), 105256273.

Urea cycle (module M00029, partly present)
1. Ammonia => Carbamoyl phosphate. Reaction R00149. No gene is listed for this step.
2. Carbamoyl phosphate + L-Ornithine => L-Citrulline. Reaction R01398. No gene is listed for this step.
3. L-Citrulline + L-Aspartate => N-(L-Arginino)succinate. ATP + L-Citrulline + L-Aspartate <=> AMP + Diphosphate + N-(L-Arginino)succinate (R01954, EC 6.3.4.5). Catalysed by argininosuccinate synthase: Ass (105250087).
4. N-(L-Arginino)succinate => L-Arginine + Fumarate. N-(L-Arginino)succinate <=> Fumarate + L-Arginine (R01086, EC 4.3.2.1). Catalysed by argininosuccinate lyase: Argl (105259100).
5. L-Arginine => L-Ornithine + Urea. L-Arginine + H2O <=> L-Ornithine + Urea (R00551, EC 3.5.3.1). Catalysed by arginase: arg (105256513).

Further reactions
- 3-Methyl-2-oxobutanoic acid <=> L-Valine. L-Valine + 2-Oxoglutarate <=> 3-Methyl-2-oxobutanoic acid + L-Glutamate (R01214, EC 2.6.1.42). Catalysed by branched-chain amino acid aminotransferase: Bcat (105249673).
- (S)-3-Methyl-2-oxopentanoic acid <=> L-Isoleucine. L-Isoleucine + 2-Oxoglutarate <=> (S)-3-Methyl-2-oxopentanoic acid + L-Glutamate (R02199, EC 2.6.1.42). Catalysed by branched-chain amino acid aminotransferase: Bcat.
- L-Methionine => S-Adenosyl-L-methionine. Orthophosphate + Diphosphate + S-Adenosyl-L-methionine <=> ATP + L-Methionine + H2O (R00177, EC 2.5.1.6). Catalysed by S-adenosylmethionine synthetase: Sam-S (105252118).
- N-Acetylornithine => L-Ornithine. N-Acetylornithine + H2O <=> Acetate + L-Ornithine (R00669, EC 3.5.1.14). Catalysed by aminoacylase: 105252213, 105254159, 109610062.
- D-Fructose 6-phosphate <=> D-Fructose 1,6-bisphosphate. ATP + D-Fructose 6-phosphate <=> ADP + D-Fructose 1,6-bisphosphate (R00756, EC 2.7.1.11). Catalysed by 6-phosphofructokinase 1: Pfk (105248030).
- D-Fructose 1,6-bisphosphate <=> D-Glyceraldehyde 3-phosphate. D-Fructose 1,6-bisphosphate <=> Glycerone phosphate + D-Glyceraldehyde 3-phosphate (R01068, EC 4.1.2.13). Catalysed by fructose-bisphosphate aldolase, class I: 105249639, Ald1 (105249641).
- Phenylpyruvate => L-Phenylalanine. L-Phenylalanine + 2-Oxoglutarate <=> Phenylpyruvate + L-Glutamate (R00694, EC 2.6.1.1). Catalysed by aspartate aminotransferase, cytoplasmic: Got1 (105251033); aspartate aminotransferase, mitochondrial: Got2 (105252514).
- 3-(4-Hydroxyphenyl)pyruvate => L-Tyrosine. L-Tyrosine + 2-Oxoglutarate <=> 3-(4-Hydroxyphenyl)pyruvate + L-Glutamate (R00734, EC 2.6.1.1). Catalysed by aspartate aminotransferase, cytoplasmic: Got1; aspartate aminotransferase, mitochondrial: Got2.
- D-Ribose 5-phosphate => 5-Phospho-alpha-D-ribose 1-diphosphate. ATP + D-Ribose 5-phosphate <=> AMP + 5-Phospho-alpha-D-ribose 1-diphosphate (R01049, EC 2.7.6.1). Catalysed by ribose-phosphate pyrophosphokinase: Prps (105258381).
- Pyruvate => Oxaloacetate. ATP + Pyruvate + HCO3- <=> ADP + Orthophosphate + Oxaloacetate (R00344, EC 6.4.1.1). Catalysed by pyruvate carboxylase: PCB (105256789).
- L-Aspartate <=> Oxaloacetate. L-Aspartate + 2-Oxoglutarate <=> Oxaloacetate + L-Glutamate (R00355, EC 2.6.1.1). Catalysed by aspartate aminotransferase, cytoplasmic: Got1; aspartate aminotransferase, mitochondrial: Got2.
- L-Aspartate => L-Asparagine. ATP + L-Aspartate + L-Glutamine + H2O <=> AMP + Diphosphate + L-Asparagine + L-Glutamate (R00578, EC 6.3.5.4). Catalysed by asparagine synthase (glutamine-hydrolysing): AsnS (105253238).
- L-Glutamate => L-Glutamine. ATP + L-Glutamate + Ammonia <=> ADP + Orthophosphate + L-Glutamine (R00253, EC 6.3.1.2). Catalysed by glutamine synthetase: Gs2 (105255968).
- L-Threonine <=> Glycine. L-Threonine <=> Glycine + Acetaldehyde (R00751, EC 4.1.2.48). Catalysed by threonine aldolase: 105250122.
- Glycine <=> L-Serine. 5,10-Methylenetetrahydrofolate + Glycine + H2O <=> Tetrahydrofolate + L-Serine (R00945, EC 2.1.2.1). Catalysed by glycine hydroxymethyltransferase: Shmt (105258319).
- 2-Oxoglutarate <=> L-Glutamate. L-Alanine + 2-Oxoglutarate <=> Pyruvate + L-Glutamate (R00258, EC 2.6.1.2). Catalysed by alanine transaminase: 105253797.
- (S)-1-Pyrroline-5-carboxylate => L-Proline. L-Proline + NAD+ <=> (S)-1-Pyrroline-5-carboxylate + NADH + H+ (R01248, EC 1.5.1.2). Catalysed by pyrroline-5-carboxylate reductase: P5cr, P5cr-2.
- L-Phenylalanine => L-Tyrosine. Tetrahydrobiopterin + L-Phenylalanine + Oxygen <=> Dihydrobiopterin + L-Tyrosine + H2O (R01795, EC 1.14.16.1). Catalysed by phenylalanine-4-hydroxylase: Hn (105257274).
- L-Leucine <=> 4-Methyl-2-oxopentanoate. L-Leucine + 2-Oxoglutarate <=> 4-Methyl-2-oxopentanoate + L-Glutamate (R01090, EC 2.6.1.42). Catalysed by branched-chain amino acid aminotransferase: Bcat.

Other genes on the map
- 105259420: putative glutamate synthase [NADPH] isoform X1 [K00264; EC 1.4.1.14]

Modules complete in this genome
- Serine biosynthesis, glycerate-3P => serine (M00020)
- Cysteine biosynthesis, homocysteine + serine => cysteine (M00338)
- Citrate cycle, first carbon oxidation, oxaloacetate => 2-oxoglutarate (M00010)
- Glycolysis, core module involving three-carbon compounds (M00002)
- PRPP biosynthesis, ribose-5P => PRPP (M00005)
- Pentose phosphate pathway, non-oxidative phase, fructose-6P => ribose-5P (M00007)
- Proline biosynthesis, glutamate => proline (M00015)
